KBase model GCF_000012645.1: Lysine biosynthesis
Organism: Prochlorococcus marinus str. MIT 9312
7 reactions and 4 genes.
The model file names no subsystems; reactions are grouped by the subsystem or pathway that their identifiers have in BiGG, VMH, KEGG or MetaCyc, so a group may be only a fragment of its pathway.

reaction | equation | compartment | EC | gene rule | PMID
rxn01974_c0: LL-2,6-Diaminoheptanedioate 2-epimerase | LL-2,6-Diaminopimelate <-> meso-2,6-Diaminopimelate | cytosol | 5.1.1.7 | PMT9312_RS04665 | -
rxn02011_c0: UDP-N-acetylmuramoyl-L-alanyl-D-glutamate:(L)-meso-2,6-diaminoheptanedioate gamma-ligase (ADP-forming) | ATP + meso-2,6-Diaminopimelate + UDP-N-acetylmuramoyl-L-alanyl-D-glutamate -> ADP + Phosphate + H+ + UDP-N-acetylmuramoyl-L-alanyl-D-gamma-glutamyl-meso-2-6-diaminopimelate | cytosol | 6.3.2.13 | PMT9312_RS02115 | -
rxn03164_c0: UDP-N-acetylmuramoyl-L-alanyl-D-glutamyl-meso-2,6-diaminoheptanedioate:D-alanyl-D-alanine ligase(ADP-forming) | ATP + Ala-Ala + UDP-N-acetylmuramoyl-L-alanyl-D-gamma-glutamyl-meso-2-6-diaminopimelate -> ADP + Phosphate + H+ + UDP-N-acetylmuramoyl-L-alanyl-D-glutamyl-6-carboxy-L-lysyl-D-alanyl- D-alanine | cytosol | 6.3.2.10, 6.3.2.15 | - | -
rxn00313_c0: meso-2,6-diaminoheptanedioate carboxy-lyase (L-lysine-forming) | H+ + meso-2,6-Diaminopimelate -> CO2 + L-Lysine | cytosol | 4.1.1.20 | PMT9312_RS05670 | -
rxn03012_c0: rxn03012 | L-2-Amino-6-oxopimelate -> H2O + H+ + tetrahydrodipicolinate | cytosol | 3.5.99.- | - | -
rxn07441_c0: LL-2,6-diaminoheptanedioate:2-oxoglutarate aminotransferase | 2-Oxoglutarate + LL-2,6-Diaminopimelate <-> H2O + L-Glutamate + H+ + tetrahydrodipicolinate | cytosol | 2.6.1.83 | PMT9312_RS08205 | -
rxn02929_c0: 2,3,4,5-Tetrahydrodipicolinate:NADP+ oxidoreductase | NADPH + H+ + Dihydrodipicolinate -> NADP + tetrahydrodipicolinate | cytosol | 1.3.1.26 | - | -